One subsystem of Published model iVM679, a genome-scale metabolic model of an organism that the file does not name: 18 reactions.
The model file names no subsystems; reactions are grouped by the subsystem or pathway that their identifiers have in BiGG, VMH, KEGG or MetaCyc, so a group may be only a fragment of its pathway.

1. 3-deoxy-D-arabino-heptulosonate 7-phosphate synthetase, EC 2.5.1.54
   e4p + h2o + pep => 2dda7p + pi  (cytoplasm)

2. 3-dehydroquinate synthase, EC 4.2.3.4
   2dda7p => 3dhq + pi  (cytoplasm)

3. phenylalanine transaminase, EC 2.6.1.1, 2.6.1.5, 2.6.1.57
   akg + phe-L <=> glu-L + phpyr  (cytoplasm)

4. tyrosine transaminase, EC 2.6.1.1, 2.6.1.5, 2.6.1.57
   akg + tyr-L <=> 34hpp + glu-L  (cytoplasm)

5. shikimate dehydrogenase, EC 1.1.1.25, 1.1.1.282
   3dhsk + h + nadph <=> nadp + skm  (cytoplasm)

6. shikimate kinase, EC 2.7.1.71
   atp + skm => adp + h + skm5p  (cytoplasm)

7. 3-phosphoshikimate 1-carboxyvinyltransferase, EC 2.5.1.19
   pep + skm5p <=> 3psme + pi  (cytoplasm)

8. chorismate synthase, EC 4.2.3.5
   3psme => chor + pi  (cytoplasm)

9. anthranilate synthase, EC 4.1.3.27
   chor + gln-L => anth + glu-L + h + pyr  (cytoplasm)

10. anthranilate phosphoribosyltransferase, EC 2.4.2.18
   anth + prpp => ppi + pran  (cytoplasm)

11. phosphoribosylanthranilate isomerase (irreversible), EC 5.3.1.24
   pran => 2cpr5p  (cytoplasm)

12. indole-3-glycerol-phosphate synthase, EC 4.1.1.48
   2cpr5p + h => 3ig3p + co2 + h2o  (cytoplasm)

13. tryptophan synthase (indoleglycerol phosphate), EC 4.1.2.8, 4.2.1.20
   3ig3p => g3p + indole  (cytoplasm)

14. tryptophan synthase (indole), EC 4.2.1.122, 4.2.1.20
   indole + ser-L => h2o + trp-L  (cytoplasm)

15. tryptophan synthase (indoleglycerol phosphate), EC 4.2.1.20
   3ig3p + ser-L => g3p + h2o + trp-L  (cytoplasm)

16. chorismate mutase, EC 5.4.99.5
   chor => pphn  (cytoplasm)

17. prephenate dehydratase, EC 4.2.1.51, 4.2.1.91
   h + pphn => co2 + h2o + phpyr  (cytoplasm)

18. prephenate dehydrogenase, EC 1.3.1.12
   nad + pphn => 34hpp + co2 + nadh  (cytoplasm)

Subsystem: Tyrosine, Tryptophan, and Phenylalanine Metabolism